Urea cycle in Mus musculus
Subsystem of Mus musculus (alejandrocs98/masters-thesis), a genome-scale metabolic model of Mus musculus. It holds 40 reactions and 23 genes.

reaction | equation | compartment | EC | gene rule | PMID
Acetylornithine deacetylase | N(2)-Acetyl-L-Ornithine + H2O => Acetate + Ornithine | cytoplasm | 3.5.1.14, 3.5.1.16 | Acy1 | -
Aspartoacylase | N-Acetyl-L-Asparagine + H2O <=> Acetate + L-Asparagine | cytoplasm | - | Acy3 | -
Glycine amidinotransferase (c) | L-Arginine + Glycine <=> Guanidinoacetic Acid + Ornithine | cytoplasm | 2.1.4.1 | Gatm | -
Guanidinoacetate N-methyltransferase (c) | S-Adenosyl-L-Methionine + Guanidinoacetic Acid <=> S-Adenosyl-L-Homocysteine + Creatine + H+ | cytoplasm | 2.1.1.2 | Gamt | -
ATP Creatine kinase (c) | ATP + Creatine => ADP + H+ + Phosphocreatine | cytoplasm | 2.7.3.2 | Ckb or Ckm | -
Creatinine synthase | Phosphocreatine => Creatinine + Orthophosphate | cytoplasm | - | - | -
Creatine transport to/from mitochondria via diffusion | Creatine [cytoplasm] => Creatine [mitochondrion] | several | - | - | -
ATP Creatine kinase | ATP + Creatine => ADP + H+ + Phosphocreatine | mitochondrion | 2.7.3.2 | Ckmt1 or Ckmt2 | -
Phosphocreatine transport to/from mitochondria via diffusion | Phosphocreatine [mitochondrion] => Phosphocreatine [cytoplasm] | several | - | - | -
Ornithine Decarboxylase | H+ + Ornithine => CO2 + Putrescine | cytoplasm | 4.1.1.17 | Odc1 | -
Spermidine synthase | S-Adenosylmethioninamine + Putrescine => 5-Methylthioadenosine + H+ + Spermidine | cytoplasm | 2.5.1.16 | Srm | -
Spermine synthase | S-Adenosylmethioninamine + Spermidine => 5-Methylthioadenosine + H+ + Spermine | cytoplasm | 2.5.1.16, 2.5.1.22 | Sms or Srm | -
Spermidine acetyltransferase | Acetyl Coenzyme A + Spermidine <=> N(1)-Acetylspermidine + CoA + H+ | cytoplasm | 2.3.1.57 | - | -
Spermidine acetyltransferase (N8) | Acetyl Coenzyme A + Spermidine <=> CoA + H+ + N(8)-Acetylspermidine | cytoplasm | 2.3.1.57, 2.6.1.29 | - | -
Deoxyhypusine Synthase | NAD+ + Spermidine <=> Dehydrospermidine + H+ + NADH | cytoplasm | 2.5.1.46 | - | -
Deoxyhypusine Synthase | Dehydrospermidine <=> Trimethylenediaminium + 1-Pyrroline | cytoplasm | - | - | -
RE0691 | 4-Aminobutanal <=> 1-Pyrroline + H2O | cytoplasm | 2.6.1.82 | - | -
Arginase (m) | L-Arginine + H2O => Ornithine + Urea | mitochondrion | 3.5.3.1 | Arg2 | -
Ornithine carbamoyltransferase, irreversible | Carbamoyl Phosphate + Ornithine => L-Citrulline + H+ + Orthophosphate | mitochondrion | 2.1.3.3 | Otc | -
L-Ornithine:2-oxo-acid aminotransferase | 2-Oxoglutarate + Ornithine <=> L-Glutamate 5-Semialdehyde + L-Glutamate | mitochondrion | 2.6.1.13 | Oat | -
L-Glutamate 5-semialdehyde:NAD+ oxidoreductase Arginine and proline metabolism EC:1.5.1.12 | L-Glutamate 5-Semialdehyde + H2O + NAD+ <=> L-Glutamate + 2 H+ + NADH | mitochondrion | 1.2.1.88, 1.5.1.12 | Aldh4a1 | -
N acteylglutamate synthase  mitochondrial | Acetyl Coenzyme A + L-Glutamate => N-Acetyl-L-Glutamate + CoA + H+ | mitochondrion | 2.3.1.1 | Nags | -
Glutamate 5-kinase (m) | ATP + L-Glutamate => ADP + L-Glutamate 5-Phosphate | mitochondrion | 2.7.2.11 | Aldh18a1 | -
Glutamate-5-semialdehyde dehydrogenase, mitochondria | L-Glutamate 5-Phosphate + H+ + NADPH => L-Glutamate 5-Semialdehyde + NADP+ + Orthophosphate | mitochondrion | 1.2.1.41 | Aldh18a1 | -
Urea transport via diffusion | Urea [cytoplasm] <=> Urea [mitochondrion] | several | - | Aqp9 | -
Sarcosine dehydrogenase (m) | FAD + Sarcosine + 5,6,7,8-Tetrahydrofolate => FADH2 + Glycine + 5,10-Methylenetetrahydrofolate | mitochondrion | - | Sardh | -
Carbamoyl phosphate synthase (ammonia) | 2 ATP + CO2 + H2O + Ammonium => 2 ADP + Carbamoyl Phosphate + 3 H+ + Orthophosphate | mitochondrion | 6.3.4.16 | Cps1 | -
L-Glutamine:pyruvate aminotransferase Glutamate metabolism EC:2.6.1.15 | L-Glutamine + Pyruvate => 2-Oxoglutaramate + L-Alanine | cytoplasm | 2.6.1.15 | - | -
2-Oxoglutaramate amidohydrolase Glutamate metabolism EC:3.5.1.3 | 2-Oxoglutaramate + H2O => 2-Oxoglutarate + Ammonium | cytoplasm | 3.5.1.111, 3.5.1.3 | Nit2 | -
Alanine Transaminase | (S)-2-Aminobutanoate + 2-Oxoglutarate <=> 2-Oxobutanoate + L-Glutamate | cytoplasm | 2.6.1.42 | - | -
L-Glutamine:pyruvate aminotransferase Glutamate metabolism EC:2.6.1.15 | L-Glutamine + Pyruvate => 2-Oxoglutaramate + L-Alanine | mitochondrion | 2.6.1.15 | - | -
2-Oxoglutaramate amidohydrolase Glutamate metabolism EC:3.5.1.3 | 2-Oxoglutaramate + H2O => 2-Oxoglutarate + Ammonium | mitochondrion | 3.5.1.111, 3.5.1.3 | Nit2 | -
RE0688 | H2O + Oxygen + Spermine => Spermine Monoaldehyde + Hydrogen Peroxide + Ammonium | extracellular | - | Aoc1 | -
RE0827 | Spermine Monoaldehyde + H2O + Oxygen => Spermine Dialdehyde + Hydrogen Peroxide + Ammonium | extracellular | - | Aoc1 | -
RE0689 | H2O + Oxygen + Spermidine => Spermidine Monoaldehyde 2 + Hydrogen Peroxide + Ammonium | extracellular | - | Aoc1 | -
RE0690 | Spermidine Monoaldehyde 2 + H2O + Oxygen => Spermidine Dialdehyde + Hydrogen Peroxide + Ammonium | extracellular | - | Aoc1 | -
RE0828 | H2O + Oxygen + Spermidine => Spermidine Monoaldehyde 1 + Hydrogen Peroxide + Ammonium | extracellular | - | Aoc1 | -
RE3367 | Spermidine Monoaldehyde 1 + H2O + Oxygen => Spermidine Dialdehyde + Hydrogen Peroxide + Ammonium | extracellular | - | Aoc1 | -
Arginase | L-Arginine + H2O => Ornithine + Urea | cytoplasm | 3.5.3.1 | Arg1 or Arg2 | -
L-glutamate 5-semialdehyde dehydratase (spontaneous) | L-Glutamate 5-Semialdehyde => 1-Pyrroline-5-Carboxylate + H2O + H+ | cytoplasm | - | - | -